Biotin metabolism - Corallococcus macrosporus DSM 14697
KEGG pathway mmas00780
Organism: Corallococcus macrosporus DSM 14697 (Prokaryotes > Bacteria > Myxococcota > Corallococcus)
Projected from a reference pathway through KEGG orthologs, so not all of it need apply to this organism.
Class: Metabolism > Metabolism of cofactors and vitamins

[Biotin biosynthesis, pimeloyl-ACP/CoA => biotin (module M00123, complete in this genome)]
Step 1: Pimeloyl-[acyl-carrier protein] => 8-Amino-7-oxononanoate. Pimeloyl-[acyl-carrier protein] + L-Alanine <=> 8-Amino-7-oxononanoate + Acyl-carrier protein + CO2 (R10124, EC 2.3.1.47). Catalysed by 8-amino-7-oxononanoate synthase: MYMAC_001260, MYMAC_003697.
Step 2: New starting compound: Pimeloyl-CoA => 8-Amino-7-oxononanoate. Pimeloyl-CoA + L-Alanine <=> 8-Amino-7-oxononanoate + CoA + CO2 (R03210, EC 2.3.1.47). Catalysed by 8-amino-7-oxononanoate synthase: MYMAC_001260, MYMAC_003697.
Step 3: 8-Amino-7-oxononanoate => 7,8-Diaminononanoate. S-Adenosyl-L-methionine + 8-Amino-7-oxononanoate <=> S-Adenosyl-4-methylthio-2-oxobutanoate + 7,8-Diaminononanoate (R03231, EC 2.6.1.62). Catalysed by adenosylmethionine---8-amino-7-oxononanoate aminotransferase: MYMAC_000346.
Step 4: 7,8-Diaminononanoate => Dethiobiotin. ATP + 7,8-Diaminononanoate + CO2 <=> ADP + Orthophosphate + Dethiobiotin (R03182, EC 6.3.3.3). Catalysed by dethiobiotin synthetase: MYMAC_001261.
Step 5: Dethiobiotin => Biotin. Dethiobiotin + Sulfur donor + 2 S-Adenosyl-L-methionine + 2 e- + 2 H+ <=> Biotin + 2 L-Methionine + 2 5'-Deoxyadenosine (R01078, EC 2.8.1.6). Catalysed by biotin synthase: MYMAC_001259.

[Pimeloyl-ACP biosynthesis, BioC-BioH pathway, malonyl-ACP => pimeloyl-ACP (module M00572, partly present)]
Step 1: Malonyl-[acyl-carrier protein] => Malonyl-[acp] methyl ester. Reaction R09543. No gene is listed for this step.
Step 2: Malonyl-[acp] methyl ester => 3-Ketoglutaryl-[acp] methyl ester. Malonyl-[acp] methyl ester + Malonyl-[acyl-carrier protein] <=> 3-Ketoglutaryl-[acp] methyl ester + CO2 + Acyl-carrier protein (R10115, EC 2.3.1.179, 2.3.1.41). Catalysed by 3-oxoacyl-[acyl-carrier-protein] synthase I: MYMAC_000273, MYMAC_006647, MYMAC_006703, MYMAC_006932, MYMAC_000089, MYMAC_006304, MYMAC_000834, MYMAC_007172; 3-oxoacyl-[acyl-carrier-protein] synthase II: MYMAC_004666, MYMAC_004219, MYMAC_005647.
Step 3: 3-Ketoglutaryl-[acp] methyl ester => 3-Hydroxyglutaryl-[acp] methyl ester. 3-Ketoglutaryl-[acp] methyl ester + NADPH + H+ <=> 3-Hydroxyglutaryl-[acp] methyl ester + NADP+ (R10116, EC 1.1.1.100). Catalysed by 3-oxoacyl-[acyl-carrier protein] reductase: MYMAC_004668, MYMAC_000220, MYMAC_004291, MYMAC_000937, MYMAC_006946.
Step 4: 3-Hydroxyglutaryl-[acp] methyl ester => Enoylglutaryl-[acp] methyl ester. 3-Hydroxyglutaryl-[acp] methyl ester <=> Enoylglutaryl-[acp] methyl ester + H2O (R10117, EC 4.2.1.59). Catalysed by 3-hydroxyacyl-[acyl-carrier-protein] dehydratase: MYMAC_004623.
Step 5: Enoylglutaryl-[acp] methyl ester => Glutaryl-[acp] methyl ester. Reaction R10118. No gene is listed for this step.
Step 6: Glutaryl-[acp] methyl ester => 3-Ketopimeloyl-[acp] methyl ester. Glutaryl-[acp] methyl ester + Malonyl-[acyl-carrier protein] <=> 3-Ketopimeloyl-[acp] methyl ester + CO2 + Acyl-carrier protein (R10119, EC 2.3.1.179, 2.3.1.41). Catalysed by 3-oxoacyl-[acyl-carrier-protein] synthase I: MYMAC_000273, MYMAC_006647, MYMAC_006703, MYMAC_006932, MYMAC_000089, MYMAC_006304, MYMAC_000834, MYMAC_007172; 3-oxoacyl-[acyl-carrier-protein] synthase II: MYMAC_004666, MYMAC_004219, MYMAC_005647.
Step 7: 3-Ketopimeloyl-[acp] methyl ester => 3-Hydroxypimeloyl-[acp] methyl ester. 3-Ketopimeloyl-[acp] methyl ester + NADPH + H+ <=> 3-Hydroxypimeloyl-[acp] methyl ester + NADP+ (R10120, EC 1.1.1.100). Catalysed by 3-oxoacyl-[acyl-carrier protein] reductase: MYMAC_004668, MYMAC_000220, MYMAC_004291, MYMAC_000937, MYMAC_006946.
Step 8: 3-Hydroxypimeloyl-[acp] methyl ester => Enoylpimeloyl-[acp] methyl ester. 3-Hydroxypimeloyl-[acp] methyl ester <=> Enoylpimeloyl-[acp] methyl ester + H2O (R10121, EC 4.2.1.59). Catalysed by 3-hydroxyacyl-[acyl-carrier-protein] dehydratase: MYMAC_004623.
Step 9: Enoylpimeloyl-[acp] methyl ester => Pimeloyl-[acyl-carrier protein] methyl ester. Reaction R10122. No gene is listed for this step.
Step 10: Pimeloyl-[acyl-carrier protein] methyl ester => Pimeloyl-[acyl-carrier protein]. Reaction R09725. No gene is listed for this step.

[Further reactions]
- 8-Amino-7-(carboxyamino)nonanoate => Dethiobiotin. 8-Amino-7-(carboxyamino)nonanoate + ATP <=> Dethiobiotin + ADP + Orthophosphate (R12934, EC 6.3.3.3). Catalysed by dethiobiotin synthetase: MYMAC_001261.
- Biotin => Biotinyl-5'-AMP. ATP + Biotin <=> Diphosphate + Biotinyl-5'-AMP (R01074, EC 6.3.4.15). Catalysed by BirA family transcriptional regulator, biotin operon repressor / biotin---[acetyl-CoA-carboxylase] ligase: MYMAC_004067.
- Biotinyl-5'-AMP => Holo-[carboxylase]. Biotinyl-5'-AMP + Apo-[carboxylase] <=> AMP + Holo-[carboxylase] (R05145, EC 6.3.4.15). Catalysed by BirA family transcriptional regulator, biotin operon repressor / biotin---[acetyl-CoA-carboxylase] ligase: MYMAC_004067.

[Modules complete in this genome]
- Biotin biosynthesis, pimeloyl-ACP/CoA => biotin (M00123)
